KBase model GCF_000020545.1: Nitrogen metabolism
Organism: Chlorobium phaeobacteroides BS1
3 reactions and 5 genes.
The model file names no subsystems; reactions are grouped by the subsystem or pathway that their identifiers have in BiGG, VMH, KEGG or MetaCyc, so a group may be only a fragment of its pathway.

- 3 NADH + 5 H+ + Nitrite => 2 H2O + 3 NAD + NH3 in the cytosol. ammonium-hydroxide:NADP+ oxidoreductase (EC 1.6.6.-, 1.7.1.15, 1.7.1.4), encoded by CPHAMN1_RS11720.
- H+ + H2CO3 <=> H2O + CO2 in the cytosol. carbonate hydro-lyase (carbon-dioxide-forming) (EC 4.2.1.1), encoded by CPHAMN1_RS06780.
- 16 H2O + 16 ATP + N2 + 8 Reducedferredoxin <=> 16 ADP + 16 Phosphate + 2 NH3 + 6 H+ + 8 Oxidizedferredoxin + H2 in the cytosol. reduced ferredoxin:dinitrogen oxidoreductase (ATP-hydrolysing) (EC 1.18.6.1), encoded by CPHAMN1_RS08745 or CPHAMN1_RS08750 or CPHAMN1_RS08730.